# Cardiolipin Biosynthesis CL(13:0/i-13:0/14:0/23:0) (SMP0271382)

Organism: Mus musculus
Category: Metabolite Pathway / Metabolic

## Description
Cardiolipin (CL) is an important component of the inner mitochondrial membrane where it constitutes about 20% of the total lipid composition. It is essential for the optimal function of numerous enzymes that are involved in mitochondrial energy metabolism (Wikipedia). Cardiolipin biosynthesis occurs mainly in the mitochondria, but there also exists an alternative synthesis route for CDP-diacylglycerol that takes place in the endoplasmic reticulum. This second route may supplement this pathway. All membrane-localized enzymes are coloured dark green in the image. First, dihydroxyacetone phosphate (or glycerone phosphate) from glycolysis is used by the cytosolic enzyme glycerol-3-phosphate dehydrogenase [NAD(+)] to synthesize sn-glycerol 3-phosphate. Second, the mitochondrial outer membrane enzyme glycerol-3-phosphate acyltransferase esterifies an acyl-group to the sn-1 position of sn-glycerol 3-phosphate to form 1-acyl-sn-glycerol 3-phosphate (lysophosphatidic acid or LPA). Third, the enzyme 1-acyl-sn-glycerol-3-phosphate acyltransferase converts LPA into phosphatidic acid (PA or 1,2-diacyl-sn-glycerol 3-phosphate) by esterifying an acyl-group to the sn-2 position of the glycerol backbone. PA is then transferred to the inner mitochondrial membrane to continue cardiolipin synthesis. Fourth, magnesium-dependent phosphatidate cytidylyltransferase catalyzes the conversion of PA into CDP-diacylglycerol. Fifth, CDP-diacylglycerol--glycerol-3-phosphate 3-phosphatidyltransferase synthesizes phosphatidylglycerophosphate (PGP). Sixth, phosphatidylglycerophosphatase and protein-tyrosine phosphatase dephosphorylates PGP to form phosphatidylglycerol (PG). Last, cardiolipin synthase catalyzes the synthesis of cardiolipin by transferring a phosphatidyl group from a second CDP-diacylglycerol to PG. It requires a divalent metal cation cofactor.

## References
PMID 3027100, PMID 3755721, PMID 3015943, PMID 1721057, PMID 16682971, PMID 16141072